A KEGG organism pathway
Organism: Dokdonia sp. MED134 (Prokaryotes > Bacteria > Bacteroidota > Dokdonia)
Derived from the reference map by orthology, which does not show that the pathway is active here.

Genes:
  MED134_00215: hypothetical protein [K24915]
  MED134_03824: glycosyl hydrolase family 20 [K12373; EC 3.2.1.52]
  MED134_14677: sulfatase [K01135; EC 3.1.6.12]
  MED134_00560: asparaginase [K01444; EC 3.5.1.26]

Name of this pathway: Lysosome - Dokdonia sp. MED134
KEGG pathway dok04142
Class: Cellular Processes > Transport and catabolism

Lysosomes are membrane-delimited organelles in animal cells serving as the cell's main digestive compartment to which all sorts of macromolecules are delivered for degradation. They contain more than 40 hydrolases in an acidic environment (pH of about 5). After synthesis in the ER, lysosomal enzymes are decorated with mannose-6-phosphate residues, which are recognized by mannose-6-phosphate receptors in the trans-Golgi network. They are packaged into clathrin-coated vesicles and are transported to late endosomes. Substances for digestion are acquired by the lysosomes via a series of processes including endocytosis, phagocytosis, and autophagy.
